Retinol metabolism in Streptococcus suis SC84
Subsystem of 568813.3 (emmamglass/PATHGENN), a genome-scale metabolic model of Streptococcus suis SC84. It holds 3 reactions and 5 genes.
The model file names no subsystems; reactions are grouped by the subsystem or pathway that their identifiers have in BiGG, VMH, KEGG or MetaCyc, so a group may be only a fragment of its pathway.
Gene identifiers with a prefix, such as ssb:SSUBM407_0251, appear to be sequence matches in KEGG and can belong to other species.

- Retinol + NAD <-> Retinal + NADH + H+ in the cytosol. Retinol Dehydrogenase (EC 1.1.1.1, 1.1.1.105), encoded by ssb:SSUBM407_0251 or anp:FK178_02555 or ssi:SSU1217 or lpl:lp_0082.
- NADP + Retinol <-> NADPH + H+ + Retinal in the cytosol. Retinol: Nadp+ Oxidoreductase (EC 1.1.1.-, 1.1.1.300), encoded by hyg:AUC43_16060.
- 9-cis-Retinol + NADP <-> 9-cis-Retinal + NADPH + H+ in the cytosol. rxn11894 (EC 1.1.1.-), encoded by hyg:AUC43_16060.